One subsystem of Leaf359 (apachecolab/GEM-Generation-Pipeline), a genome-scale metabolic model of an organism or community that the file does not name: 12 reactions and 12 genes.

- L-Arogenate => CO_2 + H_2O + L-Phenylalanine in the cytosol. L-Arogenate hydro-lyase (EC 4.2.1.51, 4.2.1.91), encoded by WP_056072366.1.
- D-Erythrose 4-phosphate + H_2O + Phosphoenolpyruvate => 2-Dehydro-3-deoxy-D-arabino-heptonate 7-phosphate + Phosphate in the cytosol. 3-deoxy-D-arabino-heptulosonate 7-phosphate synthetase (EC 2.5.1.54), encoded by WP_056072371.1.
- 2-Dehydro-3-deoxy-D-arabino-heptonate 7-phosphate => 3-Dehydroquinate + Phosphate in the cytosol. 3-dehydroquinate synthase (EC 4.2.3.4), encoded by WP_056067442.1 or WP_056072627.1.
- 3-Dehydroquinate => 3-Dehydroshikimate + H_2O in the cytosol. 3-dehydroquinate dehydratase, irreversible (EC 4.2.1.10), encoded by WP_056065915.1 or WP_056069512.1.
- 3-Dehydroshikimate + H+ + NADPH <=> NADP+ + Shikimate in the cytosol. Shikimate dehydrogenase (EC 1.1.1.25, 1.1.1.282), encoded by WP_056072967.1.
- ATP + Shikimate => ADP + H+ + Shikimate 5-phosphate in the cytosol. Shikimate kinase (EC 2.7.1.71), encoded by WP_056072627.1.
- Phosphoenolpyruvate + Shikimate 5-phosphate <=> 5-O-(1-Carboxyvinyl)-3-phosphoshikimate + Phosphate in the cytosol. 3-phosphoshikimate 1-carboxyvinyltransferase (EC 2.5.1.19), encoded by WP_056072388.1.
- 5-O-(1-Carboxyvinyl)-3-phosphoshikimate => Chorismate + Phosphate in the cytosol. Chorismate synthase (EC 4.2.3.5), encoded by WP_056073405.1.
- Chorismate => Prephenate in the cytosol. Chorismate mutase (EC 5.4.99.5), encoded by WP_056072366.1 or WP_056072371.1.
- H+ + Prephenate => CO_2 + H_2O + Phenylpyruvate in the cytosol. Prephenate dehydratase (EC 4.2.1.51, 4.2.1.91), encoded by WP_056072366.1.
- 2-Oxoglutarate + L-Phenylalanine <=> L-Glutamate + Phenylpyruvate in the cytosol. Phenylalanine transaminase (EC 2.6.1.1, 2.6.1.5, 2.6.1.57, 2.6.1.9), encoded by WP_056068229.1 or WP_056073912.1.
- O_2 + Phenylpyruvate => 2-Hydroxyphenylacetate + CO_2 in the cytosol. Phenylpyruvate:oxygen oxidoreductase (hydroxylating,decarboxylating) (EC 1.13.11.27), encoded by WP_056067524.1.

Subsystem: Phenylalanine metabolism